817.86 (emmamglass/PATHGENN): Fatty acid biosynthesis
Organism: Bacteroides fragilis
42 reactions and 23 genes.
The model file names no subsystems; reactions are grouped by the subsystem or pathway that their identifiers have in BiGG, VMH, KEGG or MetaCyc, so a group may be only a fragment of its pathway.
Gene identifiers with a prefix, such as bfr:BF0373, appear to be sequence matches in KEGG and can belong to other species.

1. Acyl-Coenzyme A Ligase (rxn37337_c), EC 6.2.1.3
   CoA + Palmitate + ATP -> Palmitoyl-CoA + PPi + AMP + H+  (cytosol)
   Genes: bfr:BF0373 or bgm:CAL15_20670 or bfs:BF9343_2114 or camy:CSUIS_1506 or bli:BL01325 or cdy:F3K33_18190 or bfr:BF1821 or bfr:BF3857

2. C-acyltransferase(decarboxylating, oxoacyl- and enoyl-reducing) (rxn31275_c), EC 1.3.1.9, 2.3.1.86
   Myristoyl-ACP + NAD <-> (2E)-Tetradecenoyl-[acp] + NADH + 2 H+  (cytosol)
   Genes: bfr:BF0972 or bfs:BF9343_1336

3. C-acyltransferase(decarboxylating, oxoacyl- and enoyl-reducing and (rxn30116_c), EC 1.3.1.10, 2.3.1.85
   NADP + Myristoyl-ACP <-> NADPH + 2 H+ + (2E)-Tetradecenoyl-[acp]  (cytosol)
   Genes: bfr:BF0972

4. Fatty-Acid Synthase (rxn31326_c), EC 2.3.1.85, 2.3.1.86, 4.2.1.59
   HMA <-> H2O + (2E)-Tetradecenoyl-[acp]  (cytosol)
   Genes: bfr:BF0906

5. (3R)-3-Hydroxypalmitoyl-[acyl-carrier-protein]:NADP+ oxidoreductase (rxn31257_c), EC 1.1.1.100, 2.3.1.85, 2.3.1.86
   R-3-hydroxypalmitoyl-acyl-carrierprotein- + NADP + 2 H+ <-> 3-oxohexadecanoyl-acp + NADPH  (cytosol)
   Genes: spoa:EQM13_17665 or gim:F1728_17055 or bfr:BF1434 or bfg:BF638R_1554 or psor:RSJ16_11245 or bfr:BF4118 or sphe:GFH32_08555

6. 3-oxoacyl-[acyl-carrier-protein] synthase (rxn31276_c), EC 2.3.1.179, 2.3.1.180, 2.3.1.41
   Myristoyl-ACP + Malonyl-acyl-carrierprotein- <-> CO2 + 3-oxohexadecanoyl-acp + ACP  (cytosol)
   Genes: bfs:BF9343_0176

7. FabD (rxn30156_c), EC 2.3.1.39, 2.3.1.85, 2.3.1.86
   Malonyl-CoA + H+ + ACP <-> Malonyl-acyl-carrierprotein- + CoA  (cytosol)
   Genes: bfg:BF638R_2362

8. 3-oxo-hexanoyl-[acyl-carrier protein] synthase (rxn38482_c), EC 2.3.1.179, 2.3.1.180, 2.3.1.41
   Butyryl-ACP + Malonyl-acyl-carrierprotein- <-> CO2 + 3-Oxohexanoyl-[acp] + ACP  (cytosol)
   Genes: bfs:BF9343_0176

9. 3-Hydroxyhexanoyl-[Acyl-Carrier Protein] Reductase (rxn38484_c), EC 1.1.1.100, 2.3.1.85, 2.3.1.86
   D-3-Hydroxyhexanoyl-[acp] + NADP <-> 3-Oxohexanoyl-[acp] + NADPH  (cytosol)
   Genes: spoa:EQM13_17665 or gim:F1728_17055 or bfr:BF1434 or bfg:BF638R_1554 or psor:RSJ16_11245 or bfr:BF4118 or sphe:GFH32_08555

10. Fatty-Acyl-Acp Hydrolase (N-C8:0) (rxn34727_c), EC 3.1.2.-, 3.1.2.14
   H2O + Octanoyl-ACP <-> octanoate + H+ + ACP  (cytosol)
   Genes: bfs:BF9343_3455

11. Fatty-Acyl-Acp Hydrolase (N-C10:0) (rxn34719_c), EC 3.1.2.-, 3.1.2.14
   H2O + Decanoyl-ACP <-> Decanoate + H+ + ACP  (cytosol)
   Genes: bfs:BF9343_3455

12. 3.1.2.21-RXN (rxn37968_c), EC 3.1.2.14
   H2O + Dodecanoyl-ACP <-> ddca + H+ + ACP  (cytosol)
   Genes: bfs:BF9343_3455

13. 3-oxo-decanoyl-[acyl-carrier protein] synthase (rxn38486_c), EC 2.3.1.179, 2.3.1.180, 2.3.1.41
   Octanoyl-ACP + Malonyl-acyl-carrierprotein- <-> CO2 + 3-oxodecanoyl-acp + ACP  (cytosol)
   Genes: bfs:BF9343_0176

14. (3R)-3-Hydroxydecanoyl-[acyl-carrier-protein]:NADP+ oxidoreductase (rxn31255_c), EC 1.1.1.100, 2.3.1.85, 2.3.1.86
   (R)-3-Hydroxydecanoyl-[acyl-carrier protein] + NADP <-> 3-oxodecanoyl-acp + NADPH + H+  (cytosol)
   Genes: spoa:EQM13_17665 or gim:F1728_17055 or bfr:BF1434 or bfg:BF638R_1554 or psor:RSJ16_11245 or bfr:BF4118 or sphe:GFH32_08555

15. Beta-Ketoacyl-Acp Synthetase (rxn38490_c), EC 2.3.1.179, 2.3.1.180, 2.3.1.41
   Dodecanoyl-ACP + Malonyl-acyl-carrierprotein- <-> CO2 + 3-oxotetradecanoyl-acp + ACP  (cytosol)
   Genes: bfs:BF9343_0176

16. 3-Oxo-Meristoyl-[Acyl-Carrier Protein] Reductase (rxn38492_c), EC 1.1.1.100, 2.3.1.85, 2.3.1.86
   HMA + NADP <-> 3-oxotetradecanoyl-acp + NADPH  (cytosol)
   Genes: spoa:EQM13_17665 or gim:F1728_17055 or bfr:BF1434 or bfg:BF638R_1554 or psor:RSJ16_11245 or bfr:BF4118 or sphe:GFH32_08555

17. 3-oxo-octanoyl-[acyl-carrier protein] synthase (rxn38485_c), EC 2.3.1.179, 2.3.1.180, 2.3.1.41
   H+ + Hexanoyl-ACP + Malonyl-acyl-carrierprotein- <-> CO2 + 3-oxooctanoyl-acp + ACP  (cytosol)
   Genes: bfs:BF9343_0176

18. (3R)-3-Hydroxyoctanoyl-[acyl-carrier-protein]:NADP+ oxidoreductase (rxn31256_c), EC 1.1.1.100, 2.3.1.85, 2.3.1.86
   (R)-3-Hydroxyoctanoyl-[acyl-carrier protein] + NADP <-> 3-oxooctanoyl-acp + NADPH + H+  (cytosol)
   Genes: spoa:EQM13_17665 or gim:F1728_17055 or bfr:BF1434 or bfg:BF638R_1554 or psor:RSJ16_11245 or bfr:BF4118 or sphe:GFH32_08555

19. Acetoacetyl-[Acyl-Carrier Protein] Synthase (rxn37965_c), EC 2.3.1.179, 2.3.1.180, 2.3.1.41
   Acetyl-ACP + Malonyl-acyl-carrierprotein- <-> CO2 + Acetoacetyl-ACP + ACP  (cytosol)
   Genes: bfs:BF9343_0176

20. (3R)-3-Hydroxybutanoyl-[acyl-carrier protein]:NADP+ oxidoreductase (rxn31254_c), EC 1.1.1.100, 2.3.1.85, 2.3.1.86
   (R)-3-Hydroxybutanoyl-[acyl-carrier protein] + NADP <-> Acetoacetyl-ACP + NADPH  (cytosol)
   Genes: spoa:EQM13_17665 or gim:F1728_17055 or bfr:BF1434 or bfg:BF638R_1554 or psor:RSJ16_11245 or bfr:BF4118 or sphe:GFH32_08555

21. 3-oxo-dodecanoyl-[acyl-carrier protein] synthase (rxn38487_c), EC 2.3.1.179, 2.3.1.180, 2.3.1.41
   Decanoyl-ACP + Malonyl-acyl-carrierprotein- <-> CO2 + 3-oxododecanoyl-acp + ACP  (cytosol)
   Genes: bfs:BF9343_0176

22. 3-Oxo-Dodecanoyl-[Acyl-Carrier Protein] Reductase (rxn38489_c), EC 1.1.1.100, 2.3.1.85, 2.3.1.86
   D-3-Hydroxydodecanoyl-[acp] + NADP <-> 3-oxododecanoyl-acp + NADPH  (cytosol)
   Genes: spoa:EQM13_17665 or gim:F1728_17055 or bfr:BF1434 or bfg:BF638R_1554 or psor:RSJ16_11245 or bfr:BF4118 or sphe:GFH32_08555

23. 3-Oxoacyl-[Acyl-Carrier-Protein] Synthase Homolog (rxn30096_c), EC 2.3.1.-, 2.3.1.179, 2.3.1.41
   H+ + hexadecanoyl-acp + Malonyl-acyl-carrierprotein- <-> 3-Oxostearoyl-[acp] + CO2 + ACP  (cytosol)
   Genes: bfs:BF9343_0176

24. Fatty-Acid Synthase (rxn31323_c), EC 2.3.1.85, 2.3.1.86, 4.2.1.58
   (R)-3-Hydroxyoctanoyl-[acyl-carrier protein] <-> H2O + (2E)-Octenoyl-[acp]  (cytosol)
   Genes: bfr:BF0906

25. Enoyl-[Acyl-Carrier-Protein] Reductase (Nadph) (N-C8:0) (rxn34718_c), EC 1.3.1.10, 1.3.1.39, 2.3.1.85
   (2E)-Octenoyl-[acp] + NADPH + H+ <-> Octanoyl-ACP + NADP  (cytosol)
   Genes: bfr:BF0972

26. Trans Oct-2-Enoyl-[Acp] Reductase (rxn25746_c), EC 1.3.1.9, 2.3.1.86
   NAD + Octanoyl-ACP <-> NADH + H+ + (2E)-Octenoyl-[acp]  (cytosol)
   Genes: bfr:BF0972 or bfs:BF9343_1336

27. Fatty-Acid Synthase (rxn31322_c), EC 2.3.1.85, 2.3.1.86, 4.2.1.58
   D-3-Hydroxyhexanoyl-[acp] <-> H2O + (2E)-Hexenoyl-[acp]  (cytosol)
   Genes: bfr:BF0906

28. Enoyl-[Acyl-Carrier-Protein] Reductase (Nadph) (N-C6:0) (rxn34717_c), EC 1.3.1.10, 1.3.1.39, 2.3.1.85
   (2E)-Hexenoyl-[acp] + NADPH + H+ <-> Hexanoyl-ACP + NADP  (cytosol)
   Genes: bfr:BF0972

29. Trans Hex-2-Enoyl-[Acp]-Reductase (rxn25745_c), EC 1.3.1.9, 2.3.1.86
   NAD + Hexanoyl-ACP <-> NADH + H+ + (2E)-Hexenoyl-[acp]  (cytosol)
   Genes: bfr:BF0972 or bfs:BF9343_1336

30. Fatty-Acid Synthase (rxn31324_c), EC 2.3.1.85, 2.3.1.86, 4.2.1.58
   (R)-3-Hydroxydecanoyl-[acyl-carrier protein] <-> H2O + H+ + (2E)-Decenoyl-[acp]  (cytosol)
   Genes: bfr:BF0906

31. 2enoyl-acp reductase (c10:0) (rxn31272_c), EC 1.3.1.9, 2.3.1.86
   Decanoyl-ACP + NAD <-> (2E)-Decenoyl-[acp] + NADH + 2 H+  (cytosol)
   Genes: bfr:BF0972 or bfs:BF9343_1336

32. Enoyl-[Acyl-Carrier-Protein] Reductase (Nadph) (N-C10:0) (rxn34709_c), EC 1.3.1.10, 2.3.1.85
   NADPH + 2 H+ + (2E)-Decenoyl-[acp] <-> NADP + Decanoyl-ACP  (cytosol)
   Genes: bfr:BF0972

33. Crotonoyl-[Acyl-Carrier-Protein] Hydratase (rxn31321_c), EC 4.2.1.58
   (R)-3-Hydroxybutanoyl-[acyl-carrier protein] <-> H2O + But-2-enoyl-[acyl-carrier protein]  (cytosol)
   Genes: bfr:BF0906

34. 2enoyl-acp reductase (c4:0) (rxn31253_c), EC 1.3.1.9, 2.3.1.86
   NAD + Butyryl-ACP <-> NADH + But-2-enoyl-[acyl-carrier protein] + 2 H+  (cytosol)
   Genes: bfr:BF0972 or bfs:BF9343_1336

35. Enoyl-[Acyl-Carrier-Protein] Reductase (Nadph) (N-C4:0) (rxn34716_c), EC 1.3.1.10
   NADPH + 2 H+ + But-2-enoyl-[acyl-carrier protein] <-> NADP + Butyryl-ACP  (cytosol)
   Genes: bfr:BF0972

36. Fatty-Acid Synthase (rxn31325_c), EC 2.3.1.85, 2.3.1.86, 4.2.1.58
   D-3-Hydroxydodecanoyl-[acp] <-> H2O + (2E)-Dodecenoyl-[acp]  (cytosol)
   Genes: bfr:BF0906

37. Trans Dodec-2-Enoyl-[Acp] Reductase (rxn25749_c), EC 1.3.1.9, 2.3.1.86
   Dodecanoyl-ACP + NAD <-> (2E)-Dodecenoyl-[acp] + NADH + 2 H+  (cytosol)
   Genes: bfr:BF0972 or bfs:BF9343_1336

38. Enoyl-[Acyl-Carrier-Protein] Reductase (Nadph) (N-C12:0) (rxn34710_c), EC 1.3.1.10, 1.3.1.39, 2.3.1.85
   NADPH + 2 H+ + (2E)-Dodecenoyl-[acp] <-> NADP + Dodecanoyl-ACP  (cytosol)
   Genes: bfr:BF0972

39. Fatty-Acid Synthase (rxn31327_c), EC 2.3.1.85, 2.3.1.86, 4.2.1.61
   2 H+ + R-3-hydroxypalmitoyl-acyl-carrierprotein- <-> H2O + (2E)-Hexadecenoyl-[acp]  (cytosol)
   Genes: bfr:BF0906

40. Hexadecanoyl-[Acyl-Carrier Protein:Malonyl-Coa (rxn31887_c), EC 1.3.1.10, 2.3.1.85
   NADPH + (2E)-Hexadecenoyl-[acp] + H+ <-> NADP + hexadecanoyl-acp  (cytosol)
   Genes: bfr:BF0972

41. 2enoyl-acp reductase (c16:0) (rxn31277_c), EC 1.3.1.9, 2.3.1.86
   NAD + hexadecanoyl-acp <-> NADH + H+ + (2E)-Hexadecenoyl-[acp]  (cytosol)
   Genes: bfr:BF0972 or bfs:BF9343_1336

42. ACCOACr (rxn38011_c), EC 6.4.1.2
   ATP + Acetyl-CoA + H2CO3 -> ADP + Phosphate + H+ + Malonyl-CoA  (cytosol)
   Genes: bfs:BF9343_1544 or bfr:BF3529

Genes: bfr:BF0373, bgm:CAL15_20670, bfs:BF9343_2114, camy:CSUIS_1506, bli:BL01325, cdy:F3K33_18190, bfr:BF1821, bfr:BF3857, bfr:BF0972, bfs:BF9343_1336, spoa:EQM13_17665, gim:F1728_17055, bfr:BF1434, bfg:BF638R_1554, psor:RSJ16_11245, bfr:BF4118, sphe:GFH32_08555, bfr:BF0906, bfg:BF638R_2362, bfs:BF9343_1544, bfr:BF3529, bfs:BF9343_3455, bfs:BF9343_0176